One subsystem of Bartonella bacilliformis KC583 (ModelSEED/ProjectNotebooks), a genome-scale metabolic model of Bartonella bacilliformis KC583: 4 reactions and 6 genes.
The model file names no subsystems; reactions are grouped by the subsystem or pathway that their identifiers have in BiGG, VMH, KEGG or MetaCyc, so a group may be only a fragment of its pathway.

1. membrane alanyl aminopeptidase, EC 3.4.11.1, 3.4.11.2, 3.4.11.23
   H2O + Cys-Gly ⇌ L-Cysteine + Glycine  (cytosol)
   Genes: peg_51 or peg_839 or peg_137

2. gamma-L-Glutamyl-L-cysteine:glycine ligase (ADP-forming), EC 6.3.2.3
   Glycine + gamma-Glutamylcysteine + ATP → ADP + H+ + GSH + Phosphate  (cytosol)
   Genes: peg_16

3. glutathione:NADP+ oxidoreductase, EC 1.6.4.2, 1.8.1.7
   2 GSH + NADP ⇌ NADPH + H+ + Oxidized glutathione  (cytosol)
   Genes: peg_288

4. L-Glutamate:L-cysteine gamma-ligase (ADP-forming), EC 6.3.2.2
   L-Glutamate + L-Cysteine + ATP → ADP + H+ + Phosphate + gamma-Glutamylcysteine  (cytosol)
   Genes: peg_356

Genes: peg_51, peg_839, peg_137, peg_356, peg_16, peg_288

Subsystem: Glutathione metabolism